A KEGG organism pathway
Organism: Psychrobacter sp. KFRI-CH2-11 (Prokaryotes > Bacteria > other Gammaproteobacteria > Psychrobacter)
The steps and any description are KEGG's general ones. This genome's genes are matched to them by orthology.

Genes
- recJ (AADH33_08985): (GenBank) single-stranded-DNA-specific exonuclease RecJ [K07462; EC 3.1.-.-]
- ssb (AADH33_02760): (GenBank) single-stranded DNA-binding protein [K03111]
- recF (AADH33_12970): (GenBank) DNA replication and repair protein RecF [K03629]
- AADH33_10910: DNA repair protein RecO C-terminal domain-containing protein [K03584]
- recR (AADH33_08665): (GenBank) recombination mediator RecR [K06187]
- recA (AADH33_02495): (GenBank) recombinase RecA [K03553]
- polA (AADH33_10660): (GenBank) DNA polymerase I [K02335; EC 2.7.7.7]
- ruvA (AADH33_03815): (GenBank) Holliday junction branch migration protein RuvA [K03550]
- ruvB (AADH33_03820): (GenBank) Holliday junction branch migration DNA helicase RuvB [K03551; EC 5.6.2.4]
- ruvC (AADH33_03745): (GenBank) crossover junction endodeoxyribonuclease RuvC [K01159; EC 3.1.21.10]
- recG (AADH33_00545): (GenBank) ATP-dependent DNA helicase RecG [K03655; EC 5.6.2.4]
- AADH33_06685: UvrD-helicase domain-containing protein [K03582; EC 3.1.11.5]
- AADH33_06680: exodeoxyribonuclease V subunit gamma [K03583; EC 3.1.11.5]
- recD (AADH33_06690): (GenBank) exodeoxyribonuclease V subunit alpha [K03581; EC 3.1.11.5]
- dnaE (AADH33_06270): (GenBank) DNA polymerase III subunit alpha [K02337; EC 2.7.7.7]
- dnaN (AADH33_12975): (GenBank) DNA polymerase III subunit beta [K02338; EC 2.7.7.7]
- dnaX (AADH33_07070): (GenBank) DNA polymerase III subunit gamma/tau [K02343; EC 2.7.7.7]
- AADH33_09755: DNA polymerase III subunit delta [K02340; EC 2.7.7.7]
- AADH33_05505: DNA polymerase III subunit delta' [K02341; EC 2.7.7.7]
- AADH33_10540: 3'-5' exonuclease [K02342; EC 2.7.7.7]
- dnaQ (AADH33_08345): (GenBank) DNA polymerase III subunit epsilon [K14159; EC 3.1.26.4, 2.7.7.7]
- AADH33_12695: DNA polymerase III subunit chi [K02339; EC 2.7.7.7]
- AADH33_02525: primosomal protein N' [K04066; EC 5.6.2.4]

This pathway is Homologous recombination - Psychrobacter sp. KFRI-CH2-11.
KEGG pathway psyk03440
Class: Genetic Information Processing > Replication and repair

Homologous recombination (HR) is essential for the accurate repair of DNA double-strand breaks (DSBs), potentially lethal lesions. HR takes place in the late S-G2 phase of the cell cycle and involves the generation of a single-stranded region of DNA, followed by strand invasion, formation of a Holliday junction, DNA synthesis using the intact strand as a template, branch migration and resolution. It is investigated that RecA/Rad51 family proteins play a central role. The breast cancer susceptibility protein Brca2 and the RecQ helicase BLM (Bloom syndrome mutated) are tumor suppressors that maintain genome integrity, at least in part, through HR.
